Phospholipid Biosynthesis CL(14:1(9Z)/18:1(9Z)/18:1(9Z)/20:1(11Z)) (PW760601)

Organism: Escherichia coli
Category: Metabolic

Summary
Phospholipids are membrane components in E. coli. The major phospholipids of E. coli are phosphatidylethanolamine, phosphatidylglycerol and cardiolipin. All phospholipids contain sn-glycerol-3-phosphate esterified with fatty acids at the sn-1 and sn-2 positions. The reaction starts from a glycerone phosphate (dihydroxyacetone phosphate) produced in glycolysis. The glycerone phosphate is transformed to a sn-glycerol 3-phosphate (glycerol 3 phosphate) by NADPH driven glycerol-3-phosphate dehydrogenase. Sn-glycerol 3-phosphate is transformed to a 1-acyl-sn-glycerol 3-phosphate(1-oleyl-2-lyso-phosphatidate , 1-palmitoylglycerol 3-phosphate , 1-stearoyl-sn-glycerol 3-phosphate). This can be achieve by a sn-glycerol-3-phosphate 1-0-acyltransferase that interacts either with a long-chain acyl-CoA or with an acyl-[acp]. The 1-acyl-sn-glycerol 3-phosphate is transformed into a 1,2-diacyl-sn-glycerol 3-phosphate through a 1-acylglycerol-3-phosphate O-acyltransferase. This compound is then converted into a CPD-diacylglycerol through a CTP (phosphatidate cytididyltransferase. CPD-diacylglycerol can be transformed either to a L-1-phosphatidylserine or a L-1-phosphatidylglycerol-phosphate through a phosphatidylserine synthase or a phosphatidylglycerophosphate synthase respectively. The L-1-phosphatidylserine transforms into L-1-phosphatidylethanolamine through a phosphatidylserine decarboxylase, o the other hand L-1-phosphatidylglycerol-phosphate gets transformed into a L-1-phosphatidyl-glycerol through a phosphatidylglycerophosphatase. These 2 products combines produce a cardiolipin and a ethanolamine. The L-1 phosphatidyl-glycerol can also interact with cardiolipin synthase resulting in a glycerol and a cardiolipin.

Proteins
Glycerol-3-phosphate dehydrogenase [NAD(P)+] (gpsA, P0A6S7); Glycerol-3-phosphate acyltransferase (plsB, P0A7A7); 1-acyl-sn-glycerol-3-phosphate acyltransferase (plsC, P26647); Phosphatidate cytidylyltransferase (cdsA, P0ABG1); CDP-diacylglycerol--serine O-phosphatidyltransferase (pssA, P23830); Phosphatidylserine decarboxylase proenzyme (psd, P0A8K1); CDP-diacylglycerol--glycerol-3-phosphate 3-phosphatidyltransferase (pgsA, P0ABF8); Phosphatidylglycerophosphatase B (pgpB, P0A924); Phosphatidylglycerophosphatase A (pgpA, P18200); Cardiolipin synthase C (clsC, P75919)

Metabolites
Carbon dioxide; CDP-DG(14:1(9Z)/18:1(9Z)); Coenzyme A; Cytidine monophosphate; Cytidine triphosphate; DG(14:1(9Z)/18:1(9Z)/0:0); Dihydroxyacetone phosphate; Ethanolamine; Glycerol 3-phosphate; Hydrogen Ion; L-Serine; LysoPA(14:1(9Z)/0:0); NADP; NADPH; Oleoyl-CoA; PE(14:1(9Z)/18:1(9Z)); PG(14:1(9Z)/18:1(9Z)); PGP(14:1(9Z)/18:1(9Z)); Phosphate; PS(14:1(9Z)/18:1(9Z)); Pyrophosphate; Water

Reactions among these elements
1. Dihydroxyacetone phosphate + Hydrogen Ion + NADPH => NADP + Glycerol 3-phosphate; catalysed by glycerol-3-phosphate dehydrogenase (aerobic) (gpsA)
2. CDP-DG(14:1(9Z)/18:1(9Z)) + Glycerol 3-phosphate => PGP(14:1(9Z)/18:1(9Z)) + Hydrogen Ion + Cytidine monophosphate; catalysed by CDP-diacylglycerol--glycerol-3-phosphate 3-phosphatidyltransferase

References
PMID 26443744